One subsystem of 1806053.29 (emmamglass/PATHGENN), a genome-scale metabolic model of Corynebacterium diphtheriae bv. mitis: 8 reactions and 11 genes.
The model file names no subsystems; reactions are grouped by the subsystem or pathway that their identifiers have in BiGG, VMH, KEGG or MetaCyc, so a group may be only a fragment of its pathway.
Identifiers like cdp:CD241_1608 are KEGG genes, often of other species, which seem to stand in for this genome's matching genes.

- Galactose + ATP ⇌ D-Galactose 1-phosphate + ADP + H+ in the cytosol. ATP:D-galactose 1-phosphotransferase (EC 2.7.1.6), encoded by cdp:CD241_1608 or cde:CDHC02_0923.
- UDP-glucose + D-Galactose 1-phosphate ⇌ UDP-galactose + Glucose-1-phosphate in the cytosol. UDPglucose:alpha-D-galactose-1-phosphate uridylyltransferase (EC 2.7.7.12), encoded by pir:VN12_13410 or cde:CDHC02_0922.
- UDP-glucose ⇌ UDP-galactose in the cytosol. 4-epimerase (EC 5.1.3.2), encoded by cde:CDHC02_1315 or halc:EY643_06555.
- UDP-galactose ⇌ UDP-D-galacto-1,4-furanose in the cytosol. UDP-D-galactopyranose furanomutase (EC 5.4.99.9), encoded by cdp:CD241_2092.
- Sucrose + H2O ⇌ ALPHA-D-GLUCOSE + D-Fructose in the cytosol. Sucrose Alpha-Glucohydrolase (EC 3.2.1.10, 3.2.1.20, 3.2.1.26), encoded by dco:SAMEA4475696_1400 or cdd:CDCE8392_0894 or cde:CDHC02_0477.
- Stachyose + H2O ⇌ Manninotriose + D-Fructose in the cytosol. Stachyose Fructohydrolase (EC 3.2.1.26), encoded by cdd:CDCE8392_0894.
- Melitose + H2O ⇌ Melibiose + D-Fructose in the cytosol. Raffinose Fructohydrolase (EC 3.2.1.26), encoded by cdd:CDCE8392_0894.
- D-Tagatose 6-phosphate + ATP ⇌ D-Tagatose 1,6-biphosphate + ADP + H+ in the cytosol. ATP:D-tagatose-6-phosphate 1-phosphotransferase (EC 2.7.1.11, 2.7.1.144, 2.7.1.56), encoded by cdi:DIP1088.

Subsystem: Galactose metabolism